SRR9205796.asm1 (Gibbons-Lab/2021_microbiome_course_data): NAD Metabolism
Organism: an organism or community that the file does not name
5 reactions and 3 genes.
The model file names no subsystems; reactions are grouped by the subsystem or pathway that their identifiers have in BiGG, VMH, KEGG or MetaCyc, so a group may be only a fragment of its pathway.

1. Nicotinate-mononucleotide adenylyltransferase (NADS2), EC 6.3.5.1
   ATP + Deamino-NAD+ + L-Glutamine + H2O -> AMP + L-Glutamate + H+ + NAD+ + Diphosphate  (cytosol)
   Genes: k141_57_59

2. Nicotinamide ribonucleotide phosphohydrolase (NMNHYD), EC 3.1.3.-, 3.1.3.5
   H2O + NMN -> Phosphate + N Ribosylnicotinamide  (cytosol)
   Genes: k141_72_111

3. Purine nucleoside phosphorylase (PNP), EC 2.4.2.1
   Phosphate + N Ribosylnicotinamide <-> H+ + Nicotinamide + Alpha-D-Ribose 1-phosphate  (cytosol)
   Genes: k141_45_10

4. Nucleotide phosphatase (NP1), EC 2.4.2.1
   H+ + Nicotinate + Alpha-D-Ribose 1-phosphate -> Nicotinate D-ribonucleoside + Phosphate  (cytosol)
   Genes: k141_45_10

5. 5'-nucleotidase (NT5C), EC 3.1.3.-, 3.1.3.5
   H2O + Nicotinate D-ribonucleotide -> Nicotinate D-ribonucleoside + Phosphate  (cytosol)
   Genes: k141_72_111